Carbohydrates and related molecules in an organism or community that the file does not name
Subsystem of SRR9275157.asm1 (Gibbons-Lab/2021_microbiome_course_data), a genome-scale metabolic model of an organism or community that the file does not name. It holds 11 reactions and 7 genes.
The model file names no subsystems; reactions are grouped by the subsystem or pathway that their identifiers have in BiGG, VMH, KEGG or MetaCyc, so a group may be only a fragment of its pathway.

1. Aldehyde dehydrogenase  propanal  NAD
   H2O + NAD+ + Propanal → 2 H+ + NADH + Propionate (n-C3:0)  (cytosol)
   Genes: k141_110_6

2. Aldehyde dehydrogenase  aminoacetaldehyde  NAD
   Aminoacetaldehyde C2H5NO + H2O + NAD+ → Glycine + 2 H+ + NADH  (cytosol)
   Genes: k141_110_6

3. Aldehyde dehydrogenase  methylmalonate semialdehyde  NAD
   H2O + S Methylmalonate semialdehyde + NAD+ → 2 H+ + Methylmalonate + NADH  (cytosol)
   Genes: k141_110_6

4. Aldehyde dehydrogenase  hexanal  NAD, EC 1.2.1.3, 1.2.1.36, 1.2.1.48, 1.2.1.5
   H2O + Hexanal + NAD+ → 2 H+ + Hexanoate (n-C6:0) + NADH  (cytosol)
   Genes: k141_110_6

5. Arabinose reductase, EC 1.1.1.2, 1.1.1.21
   L-Arabinose + H+ + NADPH ⇌ L Arabinitol + NADP+  (cytosol)
   Genes: k141_165_32

6. Galactarate dehydratase, EC 4.2.1.42
   D Galactarate → 5 Dehydro 4 deoxy D glucarate + H2O  (cytosol)
   Genes: k141_172_50

7. 5 dehydro 4 deoxyglucarate dehydratase
   5 Dehydro 4 deoxy D glucarate + H+ → 2 5 Dioxopentanoate + CO2 + H2O  (cytosol)

8. Inositol catabolic reactions  lumped
   2-Inosose + ATP → ADP + Dihydroxyacetone phosphate + 2 H+ + Malonate semialdehyde  (cytosol)
   Genes: k141_182_22

9. Alpha N arabinofuranosidase
   Alpha L Arabinan + 3 H2O → 3 L-Arabinose  (extracellular space)
   Genes: k141_77_21

10. B phosphoglucomutase, EC 5.4.2.6
   Beta D glucose 6 phosphate ⇌ Beta D Glucose 1 phosphate  (cytosol)
   Genes: k141_118_24

11. Succinate dehydrogenase
   FADH2 [cytosol] + 2 H+ [extracellular space] + Menaquinone 7 [cytosol] → FAD [cytosol] + 2 H+ [cytosol] + Menaquinol 7 [cytosol]
   Genes: k141_164_44

Genes: k141_110_6, k141_165_32, k141_172_50, k141_182_22, k141_77_21, k141_118_24, k141_164_44